One subsystem of AGORA2 Escherichia coli p0305293 7, a genome-scale metabolic model of Escherichia coli p0305293 7, version 2.01: 24 reactions and 35 genes.

reaction | equation | compartment | EC | gene rule | PMID
acetaldehyde dehydrogenase (acetylating) | Acetaldehyde + CoA + NAD+ ⇌ Acetyl-CoA + H+ + NADH | cytosol | 1.2.1.10 | ECP03052937_RS14970 or ECP03052937_RS08785 | -
Acetyl-CoA:carbon-dioxide ligase (ADP-forming) | Acetyl-CoA + Carboxybiotin-carboxyl-carrier protein → Holocarboxylase (biotin covalent bound to Lys residue of apoC) + Malonyl-CoA | cytosol | 6.4.1.2 | ECP03052937_RS02605 and ECP03052937_RS14380 | -
Pyruvate-flavodoxin oxidoreductase (EC 1.2.7.-) | Acetyl-CoA + CO2 + Reduced ferredoxin ⇌ CoA + Oxidized ferredoxin + H+ + Pyruvate | cytosol | 1.2.7.1 | ECP03052937_RS09465 | -
D-Lactate Dehydrogenase | D-lactate + NAD+ ⇌ H+ + NADH + Pyruvate | cytosol | 1.1.1.28 | ECP03052937_RS13485 or ECP03052937_RS09480 | -
pyruvate formate lyase | CoA + Pyruvate → Acetyl-CoA + Formate | cytosol | 2.3.1.54 | (ECP03052937_RS06250 or ECP03052937_RS23430 or ECP03052937_RS19100) or (ECP03052937_RS23435 or ECP03052937_RS06655 or ECP03052937_RS06255) | -
phosphotransacetylase | Acetyl-CoA + phosphate ⇌ Acetyl phosphate + CoA | cytosol | 2.3.1.8 | ECP03052937_RS14285 | -
acetate kinase | Acetate + ATP ⇌ Acetyl phosphate + ADP | cytosol | 2.7.2.1 | ECP03052937_RS14280 or ECP03052937_RS19105 | -
acylphosphatase (2) | Acetyl phosphate + H2O → Acetate + H+ + phosphate | cytosol | 3.6.1.7 | ECP03052937_RS07000 | -
Formate-hydrogen lyase | Formate + H+ → CO2 + Hydrogen | cytosol | 1.2.1.2, 1.12.1.2 | - | -
pyruvate oxidase | H2O + Pyruvate + Ubiquinone-8 → Acetate + CO2 + Ubiquinol-8 | cytosol | 1.2.2.2 | ECP03052937_RS06495 | -
2-Oxogluterate synthase | CO2 + NADH + Succinyl-CoA → 2-Oxoglutarate + CoA + NAD+ | cytosol | 1.2.4.2, 1.8.1.4, 2.3.1.61 | ECP03052937_RS05210 or ECP03052937_RS05215 | -
alcohol dehydrogenase (glycerol) | D-Glyceraldehyde + H+ + NADH ⇌ Glycerol + NAD+ | cytosol | 1.1.1.1 | ECP03052937_RS08785 or ECP03052937_RS21400 or ECP03052937_RS03290 or ECP03052937_RS09975 or ECP03052937_RS25315 | -
Lactaldehyde Dehydrogenase | H2O + (S)-lactaldehyde + NAD+ → 2 H+ + L-lactate + NADH | cytosol | 1.2.1.22 | ECP03052937_RS21395 or ECP03052937_RS09630 | -
L-Lactate dehydrogenase, irreversible | 2 Ferricytochrome c + L-lactate → 2 Ferrocytochrome C + 2 H+ + Pyruvate | cytosol | - | ECP03052937_RS21515 | -
L-Lactate dehydrogenase (ubiquinone) | L-lactate + Ubiquinone-8 → Pyruvate + Ubiquinol-8 | cytosol | 1.1.2.3 | ECP03052937_RS21515 | -
L-Lactate dehydrogenase (menaquinone) | L-lactate + Menaquinone 8 → Menaquinol 8 + Pyruvate | cytosol | 1.1.2.3 | ECP03052937_RS21515 | -
Malic Enzyme (NADP) | L-malate + NADP+ → CO2 + NADPH + Pyruvate | cytosol | 1.1.1.40 | ECP03052937_RS15010 | -
phosphoenolpyruvate carboxylase, reversible | H+ + Oxaloacetate + phosphate ⇌ CO2 + H2O + Phosphoenolpyruvate | cytosol | 4.1.1.31 | ECP03052937_RS23455 | -
Dihydroxyacetone phosphotransferase | glycerone + Phosphoenolpyruvate → Dihydroxyacetone phosphate + Pyruvate | cytosol | 2.7.1.121 | ECP03052937_RS08570 or ECP03052937_RS08570 or ECP03052937_RS08570 or ECP03052937_RS08575 or ECP03052937_RS08570 or ECP03052937_RS08580 | -
Methylglyoxal Synthase | Dihydroxyacetone phosphate → methylglyoxal + phosphate | cytosol | 4.2.3.3 | ECP03052937_RS06970 | -
Lactoylglutathione Lyase | Reduced glutathione + methylglyoxal → (R)-S-lactoylglutathionate(1-) | cytosol | 4.4.1.5 | ECP03052937_RS10880 | -
Hydroxyacylglutathione Hydrolase | H2O + (R)-S-lactoylglutathionate(1-) → Reduced glutathione + H+ + D-lactate | cytosol | 3.1.2.6 | ECP03052937_RS02755 | -
D-Lactate dehydrogenase irreversible | 2 Ferricytochrome c + D-lactate → 2 Ferrocytochrome C + 2 H+ + Pyruvate | cytosol | 1.1.2.4, 1.1.2.5 | ECP03052937_RS13485 or ECP03052937_RS09480 | -
D-lactate dehydrogenase | D-lactate + Ubiquinone-8 → Pyruvate + Ubiquinol-8 | cytosol | 1.1.2.4 | ECP03052937_RS13485 or ECP03052937_RS09480 | -

Subsystem: Pyruvate metabolism